Thiamine metabolism in Escherichia coli TW11039
Subsystem of AGORA2 Escherichia coli TW11039, a genome-scale metabolic model of Escherichia coli TW11039, version 2.01. It holds 14 reactions and 14 genes.

1. 4-amino-5-hydroxymethyl-2-methylpyrimidine synthetase
   5-amino-1-(5-phospho-D-ribosyl)imidazole + H2O -> 4-Amino-5-hydroxymethyl-2-methylpyrimidine + glycolaldehyde + 0.5 O2 + phosphate  (cytosol)
   Genes: ECTW11039_RS05085
   MetaNetX MNXR80464

2. hydroxymethylpyrimidine kinase (ATP), EC 2.7.1.49
   4-Amino-5-hydroxymethyl-2-methylpyrimidine + ATP -> 4-Amino-2-methyl-5-phosphomethylpyrimidine + ADP + H+  (cytosol)
   Genes: ECTW11039_RS11520
   MetaNetX MNXR2985

3. phosphomethylpyrimidine kinase, EC 2.7.4.7
   4-Amino-2-methyl-5-phosphomethylpyrimidine + ATP -> 2-Methyl-4-amino-5-hydroxymethylpyrimidine diphosphate + ADP  (cytosol)
   Genes: 1005518.3.3240_18.peg
   MetaNetX MNXR69768

4. thiamine-phosphate diphosphorylase, EC 2.5.1.3
   2-Methyl-4-amino-5-hydroxymethylpyrimidine diphosphate + 4-Methyl-5-(2-phosphoethyl)-thiazole + H+ -> Diphosphate + Thiamin monophosphate  (cytosol)
   Genes: ECTW11039_RS05080
   MetaNetX MNXR55960

5. Thiamin Phosphatase, EC 3.1.3.1, 3.1.3.100, 3.1.3.2
   H2O + Thiamin monophosphate -> phosphate + Thiamin  (cytosol)
   KEGG R02135; MetaNetX MNXR104823

6. thiamine kinase, EC 2.7.1.89
   ATP + Thiamin -> ADP + H+ + Thiamin monophosphate  (cytosol)
   Genes: ECTW11039_RS17435

7. thiamine-phosphate kinase, EC 2.7.4.16
   ATP + Thiamin monophosphate -> ADP + Thiamine diphosphate  (cytosol)
   Genes: ECTW11039_RS22095

8. Thiamine-phosphate diphosphorylase
   2-Methyl-4-amino-5-hydroxymethylpyrimidine diphosphate + 4-Methyl-5-[2-(phosphonooxy)ethyl]-1,3-thiazole-2-carboxylate + 2 H+ <-> CO2 + Diphosphate + Thiamin monophosphate  (cytosol)
   Genes: 1005518.3.4633_5.peg

9. 4-amino-2-methyl-5-phosphomethylpyrimidine synthetase
   5-amino-1-(5-phospho-D-ribosyl)imidazole + H2O + NAD+ -> 4-Amino-2-methyl-5-phosphomethylpyrimidine + 2 Formate + 3 H+ + NADH  (cytosol)
   MetaNetX MNXR68362

10. 4-amino-2-methyl-5-phosphomethylpyrimidine synthetase
   5-amino-1-(5-phospho-D-ribosyl)imidazole + S-Adenosyl-L-methionine -> 4-Amino-2-methyl-5-phosphomethylpyrimidine + carbon monoxide + 5-Deoxyadenosine + Formate + 2 H+ + L-methionine  (cytosol)
   Genes: 1005518.3.4632_16.peg

11. hydroxyethylthiazole kinase, EC 2.7.1.50
   4-Methyl-5-(2-hydroxyethyl)-thiazole + ATP -> 4-Methyl-5-(2-phosphoethyl)-thiazole + ADP + H+  (cytosol)
   Genes: ECTW11039_RS11515
   MetaNetX MNXR2946

12. tRNA uracil 4-sulfurtransferase
   Adenylyl-[ThiS protein] + S-sulfanylcysteine-[IscS protein] + NADPH <-> AMP + HS-[IscS protein] + NADP+ + Thiocarboxy-[ThiS protein]  (cytosol)
   Genes: 1005518.3.889_15.peg

13. Thiazole synthase
   1-deoxy-D-xylulose 5-phosphate + Iminoglycine + Thiocarboxy-[ThiS protein] <-> 2-[(2R,5Z)-2-Carboxy-4-methylthiazol-5(2H)-ylidene]ethyl phosphate + 2 H2O + H+ + [ThiS protein]  (cytosol)
   Genes: 1005518.3.4636.peg

14. thiazole phosphate synthesis
   ATP + L-cysteine + 1-deoxy-D-xylulose 5-phosphate + L-tyrosine -> 4-Hydroxy-benzyl alcohol + 4-Methyl-5-(2-phosphoethyl)-thiazole + L-alanine + AMP + CO2 + H2O + H+ + Diphosphate  (cytosol)
   Genes: ECTW11039_RS05075 and unknown genes and ECTW11039_RS05065 and unknown gene and ECTW11039_RS05070
   MetaNetX MNXR69971

Genes: ECTW11039_RS05085, 1005518.3.4632_16.peg, 1005518.3.4636.peg, ECTW11039_RS11515, ECTW11039_RS11520, 1005518.3.3240_18.peg, 1005518.3.889_15.peg, ECTW11039_RS05075, ECTW11039_RS05065, ECTW11039_RS05070, ECTW11039_RS17435, ECTW11039_RS22095, ECTW11039_RS05080, 1005518.3.4633_5.peg